Pentose and glucuronate interconversions in Bacillus cereus G9842
Subsystem of AGORA 1.03 Bacillus cereus G9842, a genome-scale metabolic model of Bacillus cereus G9842. It holds 3 reactions and 7 genes.

1. L-arabinitol:NADP oxidoreductase
   L-arabinitol + NADP+ <-> L-arabinose + H+ + NADPH  (cytosol)
   Genes: 6666666.58845.peg.4130 or 6666666.58845.peg.181 or 6666666.58845.peg.5091

2. L-ribulose-5-phosphate 3-epimerase
   L-Ribulose 5-phosphate <-> L-Xylulose 5-phosphate  (cytosol)
   Genes: 6666666.58845.peg.3883

3. UDPglucoseNAD+ oxidoreductase
   H2O + 2 NAD+ + UDPglucose <-> 3 H+ + 2 NADH + UDP-D-glucuronate  (cytosol)
   Genes: 6666666.58845.peg.5200 or 6666666.58845.peg.2326 or 6666666.58845.peg.5273

Genes: 6666666.58845.peg.4130, 6666666.58845.peg.181, 6666666.58845.peg.5091, 6666666.58845.peg.3883, 6666666.58845.peg.5200, 6666666.58845.peg.2326, 6666666.58845.peg.5273